One subsystem of Path2Models BMID000000140379, a genome-scale metabolic model of Bacillus subtilis (strain BSn5): 102 reactions and 132 genes.
The model assigns no subsystems; reactions are grouped by the KEGG pathway of their KEGG reaction, so a group may be only a fragment of its pathway. Arrows are two-way because the pipeline did not curate directions.

1. ATP:pyruvate 2-O-phosphotransferase, EC 2.7.1.40
   pyruvate + ATP <=> H(+) + ADP + phosphoenolpyruvate  (intracellular)
   Genes: BSn5_05420 or BSn5_01845 or BSn5_00790 or BSn5_08515 or MetaCyc_GHCY_1078_MONOMER

2. GTP:pyruvate 2-O-phosphotransferase, EC 2.7.1.40
   H(+) + pyruvate + GTP <=> H(+) + GDP(2-) + phosphoenolpyruvate  (intracellular)
   Genes: BSn5_05420 or BSn5_01845

3. 2'-Deoxyguanosine 5'-diphosphate:oxidized-thioredoxin 2'-oxidoreductase, EC 1.17.4.1
   thioredoxin + GDP(2-) <=> thioredoxin disulfide + H2O + dGDP  (intracellular)
   Genes: BSn5_20815 or BSn5_20820

4. ATP:dGMP phosphotransferase, EC 2.7.4.12, 2.7.4.8
   dGDP + ADP <=> ATP + dGMP(2-)  (intracellular)
   Genes: BSn5_19950

5. ATP:deoxyguanosine 5'-phosphotransferase, EC 2.7.1.113, 2.7.1.74
   H(+) + dGMP(2-) + ADP <=> ATP + 2'-deoxyguanosine  (intracellular)
   Genes: BSn5_11635 or BSn5_11630 or MetaCyc_GHCY_2351_MONOMER

6. Deoxyguanosine:orthophosphate ribosyltransferase, EC 2.4.2.1, 2.4.2.4
   guanine + 2-deoxy-alpha-D-ribose 1-phosphate(2-) <=> 2'-deoxyguanosine + phosphate  (intracellular)
   Genes: BSn5_01175 or BSn5_02255 or MetaCyc_GHCY_233_MONOMER

7. 2'-Deoxyguanosine 5'-monophosphate phosphohydrolase, EC 3.1.3.2, 3.1.3.31, 3.1.3.5, 3.1.3.6, 3.6.1.11
   H2O + dGMP(2-) <=> 2'-deoxyguanosine + phosphate  (intracellular)
   Genes: BSn5_11630

8. 2'-Deoxyguanosine 5'-triphosphate diphosphohydrolase, EC 3.5.4.25, 3.6.1.-, 3.6.1.19, 3.6.1.23, 3.6.1.55, 3.6.1.56
   H2O + dGTP(3-) <=> H(+) + diphosphate(3-) + dGMP(2-)  (intracellular)
   Genes: BSn5_05005

9. 5-phosphoribosylamine:diphosphate phospho-alpha-D-ribosyltransferase (glutamate-amidating), EC 2.4.2.14
   H2O + L-glutamine zwitterion + 5-phosphoribosyl diphosphate <=> diphosphate(3-) + 5-phosphonato-D-ribosylaminium(1-) + L-glutamate  (intracellular)
   Genes: BSn5_15140 or MetaCyc_GHCY_3091_MONOMER

10. Xanthosine-5'-phosphate:L-glutamine amido-ligase (AMP-forming), EC 6.3.4.1, 6.3.5.2
   H2O + 5'-xanthylate(2-) + ATP + L-glutamine zwitterion <=> 2 H(+) + diphosphate(3-) + GMP(3-) + AMP + L-glutamate  (intracellular)
   Genes: BSn5_15065 or MetaCyc_GHCY_2346_MONOMER or MetaCyc_GHCY_3076_MONOMER

11. 5'-Phosphoribosylformylglycinamide:L-glutamine amido-ligase (ADP-forming), EC 6.3.5.3
   H2O + ATP + L-glutamine zwitterion + N(2)-formyl-N(1)-(5-phospho-D-ribosyl)glycinamide(2-) <=> H(+) + 2-(Formamido)-N1-(5-prime-phosphoribosyl)acetamidine + ADP + L-glutamate + phosphate  (intracellular)
   Genes: BSn5_15125 or BSn5_15130 or BSn5_15135 or MetaCyc_GHCY_3088_MONOMER or MetaCyc_GHCY_3089_MONOMER or MetaCyc_GHCY_3090_MONOMER

12. 2-(Formamido)-N1-(5-phosphoribosyl)acetamidine cyclo-ligase (ADP-forming), EC 6.3.3.1
   H(+) + ATP + 2-(Formamido)-N1-(5-prime-phosphoribosyl)acetamidine <=> H(+) + 5-amino-1-(5-phosphonato-D-ribosyl)imidazol-3-ium + ADP + phosphate  (intracellular)
   Genes: BSn5_15145 or MetaCyc_GHCY_3092_MONOMER

13. 5-amino-1-(5-phospho-D-ribosyl)imidazole:carbon-dioxide ligase (ADP-forming), EC 6.3.4.18
   2 H(+) + 5-carboxylatoamino-1-(5-O-phosphonato-D-ribosyl)imidazole(3-) + ADP + phosphate <=> ATP + 5-amino-1-(5-phosphonato-D-ribosyl)imidazol-3-ium + bicarbonate  (intracellular)
   Genes: BSn5_15110 or MetaCyc_GHCY_3085_MONOMER

14. 1-(5-phospho-D-ribosyl)-5-amino-4-imidazolecarboxylate carboxy-lyase, EC 4.1.1.21
   2 H(+) + 5-amino-1-(5-phosphonato-D-ribosyl)imidazole-4-carboxylate <=> CO(2) + 5-amino-1-(5-phosphonato-D-ribosyl)imidazol-3-ium  (intracellular)
   Genes: MetaCyc_GHCY_3084_MONOMER or MetaCyc_GHCY_3085_MONOMER

15. allantoate amidinohydrolase (decarboxylating), EC 3.5.3.9
   2 H(+) + H2O + allantoate <=> CO(2) + NH4(+) + (S)-2-ureidoglycine  (intracellular)
   Genes: BSn5_07160 or MetaCyc_GHCY_1455_MONOMER

16. Ureidoglycine aminohydrolase, EC 3.5.3.-, 3.5.3.9
   H2O + (S)-2-ureidoglycine <=> NH4(+) + (-)-ureidoglycolate  (intracellular)

17. Adenine aminohydrolase, EC 3.5.4.2
   H(+) + adenine + H2O <=> NH4(+) + hypoxanthine  (intracellular)
   Genes: BSn5_15180 or BSn5_19330 or MetaCyc_GHCY_3099_MONOMER or MetaCyc_GHCY_3946_MONOMER

18. Deoxyinosine:orthophosphate ribosyltransferase, EC 2.4.2.1, 2.4.2.4
   hypoxanthine + 2-deoxy-alpha-D-ribose 1-phosphate(2-) <=> phosphate + 2'-deoxyinosine  (intracellular)
   Genes: BSn5_01175 or BSn5_02255 or MetaCyc_GHCY_233_MONOMER

19. Deoxyadenosine aminohydrolase, EC 3.5.4.17, 3.5.4.4
   H(+) + H2O + 2'-deoxyadenosine <=> NH4(+) + 2'-deoxyinosine  (intracellular)

20. inosine-5'-phosphate:NADP+ oxidoreductase (aminating), EC 1.6.6.8, 1.7.1.7
   2 H(+) + GMP(3-) + NADPH <=> IMP(2-) + NH4(+) + NADP(+)  (intracellular)
   Genes: BSn5_06955 or MetaCyc_GHCY_1414_MONOMER

21. IMP:L-aspartate ligase (GDP-forming), EC 6.3.4.4
   H(+) + IMP(2-) + L-aspartate(1-) + GTP <=> 2 H(+) + GDP(2-) + N(6)-(1,2-dicarboxylatoethyl)-AMP(4-) + phosphate  (intracellular)
   Genes: BSn5_11235 or MetaCyc_GHCY_2265_MONOMER

22. N6-(1,2-dicarboxyethyl)AMP AMP-lyase (fumarate-forming), EC 4.3.2.2
   AMP + fumarate(2-) <=> N(6)-(1,2-dicarboxylatoethyl)-AMP(4-)  (intracellular)
   Genes: BSn5_15115 or MetaCyc_GHCY_3086_MONOMER

23. ATP:GMP phosphotransferase, EC 2.7.4.8
   H(+) + GMP(3-) + ATP <=> GDP(2-) + ADP  (intracellular)
   Genes: BSn5_19950 or MetaCyc_GHCY_4070_MONOMER

24. polyribonucleotide:phosphate guanylyltransferase, EC 2.7.7.8
   A 3'-phosphopolynucleotide + phosphate <=> GDP(2-) + A 3'-phosphopolynucleotide  (intracellular)
   Genes: BSn5_20460

25. polyribonucleotide:phosphate adenylyltransferase, EC 2.7.7.8
   A 3'-phosphopolynucleotide + phosphate <=> A 3'-phosphopolynucleotide + ADP  (intracellular)
   Genes: BSn5_20460

26. ATP:polynucleotide adenylyltransferase, EC 2.7.7.19, 2.7.7.48, 2.7.7.6
   ATP + A 3'-phosphopolynucleotide <=> diphosphate(3-) + A 3'-phosphopolynucleotide  (intracellular)
   Genes: BSn5_09530 or BSn5_12110 or BSn5_12115 or BSn5_12295 or BSn5_19955

27. GTP:RNA guanylyltransferase (DNA-directed), EC 2.7.7.48, 2.7.7.6
   A 3'-phosphopolynucleotide + GTP <=> diphosphate(3-) + A 3'-phosphopolynucleotide  (intracellular)
   Genes: BSn5_09530 or BSn5_12110 or BSn5_12115 or BSn5_12295 or BSn5_19955

28. Deoxyadenosine 5'-triphosphate:DNA deoxynucleotidyltransferase (DNA-directed), EC 2.7.7.7
   diphosphate(3-) + DNA <=> dATP + DNA  (intracellular)
   Genes: BSn5_03340 or BSn5_05375 or BSn5_05445 or BSn5_11565 or BSn5_11655 or BSn5_11725 or BSn5_20405

29. ATP:dADP phosphotransferase, EC 2.7.4.6
   ATP + dADP <=> dATP + ADP  (intracellular)
   Genes: BSn5_01845 or BSn5_05420 or MetaCyc_GHCY_367_MONOMER

30. dATP:pyruvate 2-O-phosphotransferase, EC 2.7.1.40
   pyruvate + dATP <=> H(+) + dADP + phosphoenolpyruvate  (intracellular)
   Genes: BSn5_05420 or BSn5_01845

31. 2'-Deoxyadenosine 5'-diphosphate:oxidized-thioredoxin 2'-oxidoreductase, EC 1.17.4.1
   thioredoxin + ADP <=> thioredoxin disulfide + H2O + dADP  (intracellular)
   Genes: BSn5_20815 or BSn5_20820 or MetaCyc_GHCY_4243_MONOMER or MetaCyc_GHCY_4244_MONOMER

32. ATP:dAMP phosphotransferase, EC 2.7.4.11, 2.7.4.3
   dADP + ADP <=> ATP + dAMP  (intracellular)
   Genes: BSn5_12260

33. ATP:deoxyadenosine 5'-phosphotransferase, EC 2.7.1.74, 2.7.1.76
   H(+) + dAMP + ADP <=> ATP + 2'-deoxyadenosine  (intracellular)
   Genes: BSn5_11630 or MetaCyc_GHCY_2350_MONOMER

34. Deoxyadenosine:orthophosphate ribosyltransferase, EC 2.4.2.1, 2.4.2.4
   adenine + 2-deoxy-alpha-D-ribose 1-phosphate(2-) <=> 2'-deoxyadenosine + phosphate  (intracellular)
   Genes: BSn5_01175 or BSn5_02255 or MetaCyc_GHCY_449_MONOMER

35. 2'-Deoxyadenosine 5'-monophosphate phosphohydrolase, EC 3.1.3.5
   H2O + dAMP <=> 2'-deoxyadenosine + phosphate  (intracellular)
   Genes: BSn5_11630

36. dGTP:pyruvate 2-O-phosphotransferase, EC 2.7.1.40
   pyruvate + dGTP(3-) <=> H(+) + dGDP + phosphoenolpyruvate  (intracellular)
   Genes: BSn5_05420 or BSn5_01845

37. ATP:dGDP phosphotransferase, EC 2.7.4.6
   H(+) + ATP + dGDP <=> dGTP(3-) + ADP  (intracellular)
   Genes: BSn5_01845 or BSn5_05420 or MetaCyc_GHCY_367_MONOMER

38. Deoxyguanosine 5'-triphosphate:DNA deoxynucleotidyltransferase (DNA-directed), EC 2.7.7.7
   diphosphate(3-) + DNA <=> dGTP(3-) + DNA  (intracellular)
   Genes: BSn5_03340 or BSn5_05375 or BSn5_05445 or BSn5_11565 or BSn5_11655 or BSn5_11725 or BSn5_20405

39. AMP:diphosphate phospho-D-ribosyltransferase, EC 2.4.2.7, 2.4.2.8
   adenine + 5-phosphoribosyl diphosphate <=> diphosphate(3-) + AMP  (intracellular)
   Genes: BSn5_04605 or MetaCyc_GHCY_914_MONOMER

40. Xanthosine-5'-phosphate:ammonia ligase (AMP-forming), EC 6.3.4.1, 6.3.5.2
   2 H(+) + diphosphate(3-) + GMP(3-) + AMP <=> NH4(+) + 5'-xanthylate(2-) + ATP  (intracellular)
   Genes: BSn5_15065 or MetaCyc_GHCY_3076_MONOMER

41. Urea amidohydrolase, EC 3.5.1.5
   2 H(+) + urea + H2O <=> CO(2) + 2 NH4(+)  (intracellular)
   Genes: BSn5_09260 or BSn5_09265 or BSn5_09270 or MetaCyc_GHCY_1871_MONOMER or MetaCyc_GHCY_1870_MONOMER or MetaCyc_GHCY_1872_MONOMER

42. 2-oxo-4-hydroxy-4-carboxy-5-ureidoimidazoline decarboxylase, EC 4.1.1.-, 4.1.1.n1
   H(+) + 5-hydroxy-2-oxo-4-ureido-2,5-dihydro-1H-imidazole-5-carboxylate <=> CO(2) + Allantoin  (intracellular)
   Genes: BSn5_07115 or MetaCyc_GHCY_1446_MONOMER

43. Allantoin amidohydrolase, EC 3.5.2.5
   H2O + Allantoin <=> H(+) + allantoate  (intracellular)
   Genes: BSn5_07095 or MetaCyc_GHCY_1442_MONOMER

44. Allantoate amidinohydrolase, EC 3.5.3.4
   H2O + allantoate <=> urea + (-)-ureidoglycolate  (intracellular)

45. (S)-ureidoglycolate urea-lyase (glyoxylate-forming), EC 4.3.2.3
   urea + glyoxylate <=> (-)-ureidoglycolate  (intracellular)
   Genes: MetaCyc_GHCY_1454_MONOMER

46. R04732, EC 4.1.1.-
   H(+) + CO(2) + 4-aminoimidazole <=> H(+) + 5-Amino-4-imidazole carboxylate  (intracellular)

47. R04857, EC 3.5.3.-
   H(+) + H(+) + H2O + 4-ureido-5-imidazole carboxylate <=> CO(2) + NH4(+) + 5-Amino-4-imidazole carboxylate  (intracellular)

48. ATP:carbamate phosphotransferase, EC 2.7.2.2
   2 H(+) + carbamoyl phosphate(2-) + ADP <=> CO(2) + NH4(+) + ATP  (intracellular)

49. Adenosine aminohydrolase, EC 3.5.4.4
   H(+) + H2O + adenosine <=> NH4(+) + inosine  (intracellular)

50. inosine:phosphate alpha-D-ribosyltransferase, EC 2.4.2.1, 2.4.2.15, 2.4.2.44
   hypoxanthine + alpha-D-ribose 1-phosphate(2-) <=> inosine + phosphate  (intracellular)
   Genes: BSn5_01175 or BSn5_02255 or MetaCyc_GHCY_233_MONOMER

51. Inosine 5'-monophosphate phosphohydrolase, EC 3.1.3.1, 3.1.3.31, 3.1.3.5
   inosine + phosphate <=> IMP(2-) + H2O  (intracellular)

52. IMP:NAD+ oxidoreductase, EC 1.1.1.205
   H(+) + NADH(2-) + 5'-xanthylate(2-) <=> IMP(2-) + H2O + NAD(+)  (intracellular)
   Genes: BSn5_11600 or MetaCyc_GHCY_2343_MONOMER

53. IMP:diphosphate phospho-D-ribosyltransferase, EC 2.4.2.8
   hypoxanthine + 5-phosphoribosyl diphosphate <=> diphosphate(3-) + IMP(2-)  (intracellular)
   Genes: BSn5_11910 or MetaCyc_GHCY_2414_MONOMER

54. Inosine 5'-triphosphate pyrophosphohydrolase, EC 3.6.1.-, 3.6.1.19, 3.6.1.8
   H2O + ITP(3-) <=> H(+) + diphosphate(3-) + IMP(2-)  (intracellular)
   Genes: BSn5_05005

55. IMP 1,2-hydrolase (decyclizing), EC 2.1.2.3, 3.5.4.10
   IMP(2-) + H2O <=> 5-formamido-1-(5-phospho-D-ribosyl)imidazole-4-carboxamide(2-)  (intracellular)
   Genes: BSn5_15155 or MetaCyc_GHCY_3094_MONOMER

56. 10-Formyltetrahydrofolate:5'-phosphoribosyl-5-amino-4-imidazolecarboxamide formyltransferase, EC 2.1.2.3
   10-formyltetrahydrofolate(2-) + 5-amino-1-(5-phospho-D-ribosyl)imidazole-4-carboxamide(2-) <=> 5-formamido-1-(5-phospho-D-ribosyl)imidazole-4-carboxamide(2-) + (6S)-5,6,7,8-tetrahydrofolate  (intracellular)
   Genes: BSn5_15155 or BSn5_12690 or BSn5_15150 or MetaCyc_GHCY_3094_MONOMER

57. 5-formaminoimidazole-4-carboxamide-1-beta-D-ribofuranosyl 5'-monophosphate synthetase, EC 6.3.4.-
   ATP + 5-amino-1-(5-phospho-D-ribosyl)imidazole-4-carboxamide(2-) + formate <=> 5-formamido-1-(5-phospho-D-ribosyl)imidazole-4-carboxamide(2-) + ADP + phosphate  (intracellular)
   Genes: BSn5_15155

58. 10-Formyltetrahydrofolate:5'-phosphoribosylglycinamide formyltransferase, EC 2.1.2.2
   H(+) + N(2)-formyl-N(1)-(5-phospho-D-ribosyl)glycinamide(2-) + (6S)-5,6,7,8-tetrahydrofolate <=> 10-formyltetrahydrofolate(2-) + N(1)-(5-phospho-D-ribosyl)glycinamide(1-)  (intracellular)
   Genes: BSn5_12690 or BSn5_15150 or BSn5_15155 or MetaCyc_GHCY_3093_MONOMER

59. 5-Phospho-D-ribosylamine:glycine ligase (ADP-forming), EC 6.3.4.13
   H(+) + N(1)-(5-phospho-D-ribosyl)glycinamide(1-) + ADP + phosphate <=> glycine + ATP + 5-phosphonato-D-ribosylaminium(1-)  (intracellular)
   Genes: BSn5_15160 or MetaCyc_GHCY_856_MONOMER or MetaCyc_GHCY_3095_MONOMER

60. 5-Formiminotetrahydrofolate:glycine N-formiminotransferase, EC 2.1.2.4
   glycine + 5-formimidoyltetrahydrofolate(2-) <=> N-formimidoylglycine zwitterion + (6S)-5,6,7,8-tetrahydrofolate  (intracellular)
   Genes: MetaCyc_GHCY_1772_MONOMER

61. 5'-Inosinate phosphoribohydrolase, EC 3.2.2.12
   hypoxanthine + D-ribose 5-phosphate <=> IMP(2-) + H2O  (intracellular)
   Genes: BSn5_11910

62. XMP:pyrophosphate phosphoribosyltransferase, EC 2.4.2.22, 2.4.2.8
   9H-xanthine + 5-phosphoribosyl diphosphate <=> diphosphate(3-) + 5'-xanthylate(2-)  (intracellular)
   Genes: BSn5_11910 or BSn5_01505 or MetaCyc_GHCY_299_MONOMER

63. GMP:diphosphate 5-phospho-alpha-D-ribosyltransferase, EC 2.4.2.22, 2.4.2.7, 2.4.2.8
   guanine + 5-phosphoribosyl diphosphate <=> diphosphate(3-) + GMP(3-)  (intracellular)
   Genes: BSn5_11910 or BSn5_01505 or BSn5_04605 or MetaCyc_GHCY_2414_MONOMER

64. GTP diphosphohydrolase (diphosphate-forming), EC 3.5.4.25, 3.6.1.19, 3.6.1.55, 3.6.1.8, 3.6.1.9
   H2O + GTP <=> H(+) + diphosphate(3-) + GMP(3-)  (intracellular)
   Genes: BSn5_05005

65. Guanosine 5'-monophosphate phosphohydrolase, EC 3.1.3.1, 3.1.3.2, 3.1.3.25, 3.1.3.31, 3.1.3.5, 3.1.3.6, 3.6.1.11
   guanosine + phosphate <=> GMP(3-) + H2O  (intracellular)

66. P1,P4-bis(5'-guanosyl)-tetraphosphate guanylylhydrolase, EC 3.6.1.17
   2 H(+) + GMP(3-) + GTP <=> P(1),P(4)-bis(5'-guanosyl) tetraphosphate(4-) + H2O  (intracellular)
   Genes: MetaCyc_GHCY_3629_MONOMER

67. ATP:sulfate adenylyltransferase, EC 2.7.7.4
   H(+) + ATP + sulfate <=> diphosphate(3-) + adenosine 5'-phosphosulfate  (intracellular)
   Genes: BSn5_17355 or BSn5_19905 or MetaCyc_GHCY_3554_MONOMER or MetaCyc_GHCY_4061_MONOMER

68. ATP:adenylylsulfate 3'-phosphotransferase, EC 2.7.1.25
   H(+) + 3'-phosphoadenosine-5'-phosphosulfate + ADP <=> adenosine 5'-phosphosulfate + ATP  (intracellular)
   Genes: BSn5_17350 or BSn5_19910 or MetaCyc_GHCY_3553_MONOMER or MetaCyc_GHCY_4062_MONOMER

69. XTP pyrophosphohydrolase, EC 3.6.1.-, 3.6.1.19
   H(+) + diphosphate(3-) + 5'-xanthylate(2-) <=> XTP(3-) + H2O  (intracellular)
   Genes: BSn5_05005

70. 2'-Deoxyinosine-5'-triphosphate pyrophosphohydrolase, EC 3.6.1.-, 3.6.1.19
   dITP + H2O <=> H(+) + diphosphate(3-) + dIMP  (intracellular)
   Genes: BSn5_05005

71. 1-(5'-Phosphoribosyl)-5-amino-4-imidazolecarboxamide:pyrophosphate phosphoribosyltransferase, EC 2.4.2.7
   5-phosphoribosyl diphosphate + 5-amino-4-imidazolecarboxyamide <=> diphosphate(3-) + 5-amino-1-(5-phospho-D-ribosyl)imidazole-4-carboxamide(2-)  (intracellular)
   Genes: BSn5_04605

72. 1-(5'-Phosphoribosyl)-5-amino-4-(N-succinocarboxamide)-imidazole AMP-lyase, EC 4.3.2.2
   (2S)-2-[5-amino-1-(5-O-phosphonato-beta-D-ribosyl)imidazole-4-carboxamido]succinate <=> 5-amino-1-(5-phospho-D-ribosyl)imidazole-4-carboxamide(2-) + fumarate(2-)  (intracellular)
   Genes: BSn5_15115 or MetaCyc_GHCY_3086_MONOMER

73. guanosine-3',5'-bis(diphosphate) 3'-diphosphohydrolase, EC 3.1.7.2
   H(+) + guanosine 3',5'-bis(diphosphate) + H2O <=> diphosphate(3-) + GDP(2-)  (intracellular)
   Genes: MetaCyc_GHCY_913_MONOMER

74. ATP:GDP phosphotransferase, EC 2.7.4.6, 2.7.4.8
   H(+) + GTP + ADP <=> ATP + GDP(2-)  (intracellular)
   Genes: BSn5_01845 or BSn5_05420

75. GTP phosphohydrolase, EC 3.6.1.15, 3.6.1.3, 3.6.1.5, 3.6.5.-, 3.6.5.1, 3.6.5.2, 3.6.5.3, 3.6.5.4, 3.6.5.5, 3.6.5.6, 3.6.5.n1
   H(+) + H2O + GTP <=> H(+) + GDP(2-) + phosphate  (intracellular)
   Genes: MetaCyc_GHCY_677_MONOMER or MetaCyc_GHCY_947_MONOMER or MetaCyc_GHCY_995_MONOMER or MetaCyc_GHCY_1225_MONOMER or MetaCyc_GHCY_3974_MONOMER or MetaCyc_GHCY_4080_MONOMER or MetaCyc_GHCY_4107_MONOMER or MetaCyc_GHCY_2466_MONOMER

76. Xanthosine 5'-phosphate phosphohydrolase, EC 3.1.3.5
   H2O + 5'-xanthylate(2-) <=> xanthosine + phosphate  (intracellular)
   Genes: MetaCyc_GHCY_3226_MONOMER

77. Xanthosine:orthophosphate ribosyltransferase, EC 2.4.2.-, 2.4.2.1
   9H-xanthine + alpha-D-ribose 1-phosphate(2-) <=> xanthosine + phosphate  (intracellular)
   Genes: BSn5_01175 or BSn5_02255 or MetaCyc_GHCY_449_MONOMER or MetaCyc_GHCY_233_MONOMER

78. urate,NADH:oxygen oxidoreductase (5-hydroxyisourate forming), EC 1.14.13.113
   H(+) + NADH(2-) + dioxygen + 7,9-dihydro-1H-purine-2,6,8(3H)-trione <=> 5-hydroxyisouric acid + H2O + NAD(+)  (intracellular)
   Genes: BSn5_07115

79. Urate:oxygen oxidoreductase, EC 1.7.3.3
   H2O + dioxygen + 7,9-dihydro-1H-purine-2,6,8(3H)-trione <=> 5-hydroxyisouric acid + hydrogen peroxide  (intracellular)
   Genes: BSn5_07115

80. 5-hydroxyisourate amidohydrolase, EC 3.5.2.17
   H(+) + 5-hydroxy-2-oxo-4-ureido-2,5-dihydro-1H-imidazole-5-carboxylate <=> 5-hydroxyisouric acid + H2O  (intracellular)
   Genes: BSn5_07120 or MetaCyc_GHCY_1447_MONOMER

81. hypoxanthine:NAD+ oxidoreductase, EC 1.1.1.204, 1.17.1.4
   H2O + hypoxanthine + NAD(+) <=> H(+) + NADH(2-) + 9H-xanthine  (intracellular)
   Genes: MetaCyc_GHCY_1449_MONOMER

82. R02141, EC 3.5.2.-
   H(+) + 4-ureido-5-imidazole carboxylate <=> 9H-xanthine + H2O  (intracellular)

83. Guanine aminohydrolase, EC 3.5.4.3
   H(+) + H2O + guanine <=> NH4(+) + 9H-xanthine  (intracellular)
   Genes: MetaCyc_GHCY_3805_MONOMER

84. ATP:D-ribose-5-phosphate diphosphotransferase, EC 2.7.6.1
   H(+) + AMP + 5-phosphoribosyl diphosphate <=> ATP + D-ribose 5-phosphate  (intracellular)
   Genes: BSn5_11825 or MetaCyc_GHCY_2395_MONOMER

85. D-Ribose 1,5-phosphomutase, EC 5.4.2.2, 5.4.2.7
   alpha-D-ribose 1-phosphate(2-) <=> D-ribose 5-phosphate  (intracellular)
   Genes: BSn5_02260 or BSn5_16535 or MetaCyc_GHCY_450_MONOMER

86. ADP-ribose ribophosphohydrolase, EC 3.6.1.-, 3.6.1.13, 3.6.1.21, 3.6.1.53
   H2O + ADP-D-ribose <=> 2 H(+) + AMP + D-ribose 5-phosphate  (intracellular)
   Genes: BSn5_02320 or MetaCyc_GHCY_462_MONOMER or MetaCyc_GHCY_3695_MONOMER

87. 1-(5-Phosphoribosyl)-5-amino-4-carboxyimidazole:L-aspartate ligase (ADP-forming), EC 6.3.2.6
   H(+) + (2S)-2-[5-amino-1-(5-O-phosphonato-beta-D-ribosyl)imidazole-4-carboxamido]succinate + ADP + phosphate <=> ATP + L-aspartate(1-) + 5-amino-1-(5-phosphonato-D-ribosyl)imidazole-4-carboxylate  (intracellular)
   Genes: BSn5_15120 or MetaCyc_GHCY_3087_MONOMER

88. 5-carboxyamino-1-(5-phospho-D-ribosyl)imidazole carboxymutase, EC 5.4.99.18
   5-amino-1-(5-phosphonato-D-ribosyl)imidazole-4-carboxylate <=> 5-carboxylatoamino-1-(5-O-phosphonato-D-ribosyl)imidazole(3-)  (intracellular)
   Genes: BSn5_15105 or MetaCyc_GHCY_3084_MONOMER

89. ATP:ADP phosphatransferase, EC 2.4.2.12, 2.7.4.6, 3.6.4.10
   ATP + ADP <=> ATP + ADP  (intracellular)
   Genes: BSn5_01845 or BSn5_05420

90. ATP:AMP phosphotransferase, EC 2.7.4.3
   AMP + ATP <=> 2 ADP  (intracellular)
   Genes: BSn5_12260 or MetaCyc_GHCY_2490_MONOMER

91. ATP:IDP phosphotransferase, EC 2.7.4.6
   H(+) + ATP + IDP <=> ITP(3-) + ADP  (intracellular)
   Genes: BSn5_01845

92. 2',3'-Cyclic GMP 3'-nucleotidohydrolase, EC 3.1.4.16
   H2O + 2',3'-cyclic GMP <=> H(+) + 3'-GMP  (intracellular)
   Genes: BSn5_15815

93. 2',3'-Cyclic AMP 3'-nucleotidohydrolase, EC 3.1.4.16
   H2O + 2',3'-cyclic AMP <=> H(+) + 3'-AMP  (intracellular)
   Genes: BSn5_15815

94. ATP:dIDP phosphotransferase, EC 2.7.4.6
   dIDP + ATP <=> dITP + ADP  (intracellular)
   Genes: BSn5_01845

95. ATP:adenosine 5'-phosphotransferase, EC 2.7.1.20, 2.7.1.74
   H(+) + AMP + ADP <=> adenosine + ATP  (intracellular)
   Genes: BSn5_11630

96. Adenosine:phosphate alpha-D-ribosyltransferase, EC 2.4.2.1, 2.4.2.28
   adenosine + phosphate <=> adenine + alpha-D-ribose 1-phosphate(2-)  (intracellular)
   Genes: BSn5_01175 or BSn5_02255 or MetaCyc_GHCY_449_MONOMER or MetaCyc_GHCY_233_MONOMER

97. Adenosine ribohydrolase, EC 3.2.2.1, 3.2.2.7, 3.2.2.8
   H2O + adenosine <=> adenine + beta-D-ribose  (intracellular)
   Genes: BSn5_01175 or BSn5_02255

98. guanosine:phosphate alpha-D-ribosyltransferase, EC 2.4.2.1, 2.4.2.15
   guanine + alpha-D-ribose 1-phosphate(2-) <=> guanosine + phosphate  (intracellular)
   Genes: BSn5_01175 or BSn5_02255 or MetaCyc_GHCY_233_MONOMER

99. Adenosine 5'-monophosphate phosphohydrolase, EC 3.1.3.1, 3.1.3.2, 3.1.3.31, 3.1.3.5, 3.1.3.6, 3.6.1.11, 3.6.1.5, 3.6.1.9
   adenosine + phosphate <=> AMP + H2O  (intracellular)
   Genes: BSn5_11630

100. ATP phosphohydrolase, EC 3.6.3.6
   H2O + ATP <=> H(+) + ADP + phosphate  (intracellular)
   Genes: MetaCyc_GHCY_995_MONOMER or MetaCyc_GHCY_2851_MONOMER

101. guanosine 3'-diphosphate 5'-triphosphate 5'-phosphohydrolase, EC 3.6.1.11, 3.6.1.40
   2 H(+) + guanosine 3',5'-bis(diphosphate) + phosphate <=> H(+) + guanosine 3'-diphosphate 5'-triphosphate + H2O  (intracellular)

102. ATP:GTP 3'-diphosphotransferase, EC 2.7.6.5
   H(+) + AMP + guanosine 3'-diphosphate 5'-triphosphate <=> ATP + GTP  (intracellular)
   Genes: BSn5_04600 or BSn5_17715 or MetaCyc_GHCY_913_MONOMER or MetaCyc_GHCY_2069_MONOMER or MetaCyc_GHCY_3626_MONOMER

Genes: BSn5_05420, BSn5_01845, BSn5_00790, BSn5_08515, MetaCyc_GHCY_1078_MONOMER, BSn5_11825, MetaCyc_GHCY_2395_MONOMER, BSn5_02260, BSn5_16535, MetaCyc_GHCY_450_MONOMER, BSn5_20815, BSn5_20820, BSn5_07160, MetaCyc_GHCY_1455_MONOMER, BSn5_15140, MetaCyc_GHCY_3091_MONOMER, BSn5_15160, MetaCyc_GHCY_856_MONOMER, MetaCyc_GHCY_3095_MONOMER, BSn5_12690, BSn5_15150, BSn5_15155, MetaCyc_GHCY_3093_MONOMER, BSn5_15145, MetaCyc_GHCY_3092_MONOMER, MetaCyc_GHCY_3094_MONOMER, BSn5_15115, MetaCyc_GHCY_3086_MONOMER, BSn5_15120, MetaCyc_GHCY_3087_MONOMER, BSn5_20460, BSn5_09530, BSn5_12110, BSn5_12115, BSn5_12295, BSn5_19955, BSn5_03340, BSn5_05375, BSn5_05445, BSn5_11565, BSn5_11655, BSn5_11725, BSn5_20405, MetaCyc_GHCY_367_MONOMER, MetaCyc_GHCY_4243_MONOMER, MetaCyc_GHCY_4244_MONOMER, BSn5_12260, MetaCyc_GHCY_2490_MONOMER, BSn5_11235, MetaCyc_GHCY_2265_MONOMER, BSn5_04605, MetaCyc_GHCY_914_MONOMER, BSn5_01175, BSn5_02255, MetaCyc_GHCY_233_MONOMER, MetaCyc_GHCY_449_MONOMER, BSn5_15180, BSn5_19330, MetaCyc_GHCY_3099_MONOMER, MetaCyc_GHCY_3946_MONOMER, BSn5_06955, MetaCyc_GHCY_1414_MONOMER, BSn5_11600, MetaCyc_GHCY_2343_MONOMER, BSn5_15065, MetaCyc_GHCY_3076_MONOMER, MetaCyc_GHCY_2346_MONOMER, BSn5_11910, MetaCyc_GHCY_2414_MONOMER, BSn5_01505, MetaCyc_GHCY_299_MONOMER, BSn5_19950, MetaCyc_GHCY_4070_MONOMER, BSn5_07095, MetaCyc_GHCY_1442_MONOMER, BSn5_07115, BSn5_09260, BSn5_09265, BSn5_09270, MetaCyc_GHCY_1871_MONOMER, MetaCyc_GHCY_1870_MONOMER, MetaCyc_GHCY_1872_MONOMER, BSn5_07120, MetaCyc_GHCY_1447_MONOMER, BSn5_04600, BSn5_17715, MetaCyc_GHCY_913_MONOMER, MetaCyc_GHCY_2069_MONOMER, MetaCyc_GHCY_3626_MONOMER, BSn5_17355, BSn5_19905, MetaCyc_GHCY_3554_MONOMER, MetaCyc_GHCY_4061_MONOMER, BSn5_17350, BSn5_19910, MetaCyc_GHCY_3553_MONOMER, MetaCyc_GHCY_4062_MONOMER, BSn5_15125, BSn5_15130, BSn5_15135, MetaCyc_GHCY_3088_MONOMER, MetaCyc_GHCY_3089_MONOMER, MetaCyc_GHCY_3090_MONOMER, BSn5_05005, BSn5_15815, BSn5_11635, BSn5_11630, MetaCyc_GHCY_2351_MONOMER, BSn5_02320, MetaCyc_GHCY_462_MONOMER, MetaCyc_GHCY_3695_MONOMER, MetaCyc_GHCY_2350_MONOMER, BSn5_15110, MetaCyc_GHCY_3085_MONOMER, BSn5_15105, MetaCyc_GHCY_3084_MONOMER, MetaCyc_GHCY_1446_MONOMER, MetaCyc_GHCY_3226_MONOMER, MetaCyc_GHCY_1772_MONOMER, MetaCyc_GHCY_995_MONOMER, MetaCyc_GHCY_2851_MONOMER, MetaCyc_GHCY_677_MONOMER, MetaCyc_GHCY_947_MONOMER, MetaCyc_GHCY_1225_MONOMER, MetaCyc_GHCY_3974_MONOMER, MetaCyc_GHCY_4080_MONOMER, MetaCyc_GHCY_4107_MONOMER, MetaCyc_GHCY_2466_MONOMER, MetaCyc_GHCY_3805_MONOMER, MetaCyc_GHCY_3629_MONOMER, MetaCyc_GHCY_1454_MONOMER, MetaCyc_GHCY_1449_MONOMER

Subsystem: Purine metabolism